SRR9219993.asm1 (Gibbons-Lab/2021_microbiome_course_data): Nicotinate and nicotinamide metabolism
Organism: an organism or community that the file does not name
3 reactions and 2 genes.
The model file names no subsystems; reactions are grouped by the subsystem or pathway that their identifiers have in BiGG, VMH, KEGG or MetaCyc, so a group may be only a fragment of its pathway.

1. L-aspartate oxidase (ASPO2), EC 1.4.1.21
   L-Aspartate + NAD+ -> 2 H+ + Iminoaspartate + NADH  (cytosol)
   Genes: k141_3568_71
   Rhea 42440, 42441; KEGG R07410; MetaNetX MNXR96089

2. L-aspartate oxidase (ASPO2y), EC 1.4.1.21
   L-Aspartate + NADP+ -> 2 H+ + Iminoaspartate + NADPH  (cytosol)
   Genes: k141_3568_71
   Rhea 42444, 42445; KEGG R07407; MetaNetX MNXR96090

3. NAPRTase (rev) (NAPRT), EC 2.4.2.11
   H+ + Nicotinate + 5-Phospho-alpha-D-ribose 1-diphosphate <-> Nicotinate D-ribonucleotide + Diphosphate  (cytosol)
   Genes: k141_1850_67
   Rhea 13393, 13394; MetaNetX MNXR101910